A KEGG organism pathway
Organism: Salmonella enterica subsp. enterica serovar Enteritidis EC20090531 (Prokaryotes > Bacteria > Enterobacteria > Salmonella)
Projected from a reference pathway through KEGG orthologs, so not all of it need apply to this organism.

[Reaction sequence 1]
(1) 5-Phospho-alpha-D-ribose 1-diphosphate <=> 1-(5-Phospho-D-ribosyl)-ATP. 1-(5-Phospho-D-ribosyl)-ATP + Diphosphate <=> ATP + 5-Phospho-alpha-D-ribose 1-diphosphate (R01071, EC 2.4.2.17). Catalysed by ATP phosphoribosyltransferase: hisG (AU40_11710).
(2) 1-(5-Phospho-D-ribosyl)-ATP => Phosphoribosyl-AMP. 1-(5-Phospho-D-ribosyl)-ATP + H2O <=> Phosphoribosyl-AMP + Diphosphate (R04035, EC 3.6.1.31). Catalysed by phosphoribosyl-AMP cyclohydrolase / phosphoribosyl-ATP pyrophosphohydrolase: AU40_11745.
(3) Phosphoribosyl-AMP => 5-(5-Phospho-D-ribosylaminoformimino)-1-(5-phosphoribosyl)-imidazole-4-carboxamide. Phosphoribosyl-AMP + H2O <=> 5-(5-Phospho-D-ribosylaminoformimino)-1-(5-phosphoribosyl)-imidazole-4-carboxamide (R04037, EC 3.5.4.19). Catalysed by phosphoribosyl-AMP cyclohydrolase / phosphoribosyl-ATP pyrophosphohydrolase: AU40_11745.
(4) 5-(5-Phospho-D-ribosylaminoformimino)-1-(5-phosphoribosyl)-imidazole-4-carboxamide <=> N-(5'-Phospho-D-1'-ribulosylformimino)-5-amino-1-(5''-phospho-D-ribosyl)-4-imidazolecarboxamide (R04640, EC 5.3.1.16). Catalysed by phosphoribosylformimino-5-aminoimidazole carboxamide ribotide isomerase: AU40_11735.
(5) N-(5'-Phospho-D-1'-ribulosylformimino)-5-amino-1-(5''-phospho-D-ribosyl)-4-imidazolecarboxamide => D-erythro-1-(Imidazol-4-yl)glycerol 3-phosphate. N-(5'-Phospho-D-1'-ribulosylformimino)-5-amino-1-(5''-phospho-D-ribosyl)-4-imidazolecarboxamide + L-Glutamine <=> D-erythro-1-(Imidazol-4-yl)glycerol 3-phosphate + 1-(5'-Phosphoribosyl)-5-amino-4-imidazolecarboxamide + L-Glutamate (R04558, EC 4.3.2.10). Catalysed by imidazole glycerol-phosphate synthase subunit HisF: AU40_11740; imidazole glycerol-phosphate synthase subunit HisH: hisH (AU40_11730).
(6) D-erythro-1-(Imidazol-4-yl)glycerol 3-phosphate => 3-(Imidazol-4-yl)-2-oxopropyl phosphate. D-erythro-1-(Imidazol-4-yl)glycerol 3-phosphate <=> 3-(Imidazol-4-yl)-2-oxopropyl phosphate + H2O (R03457, EC 4.2.1.19). Catalysed by imidazoleglycerol-phosphate dehydratase / histidinol-phosphatase: AU40_11725.
(7) 3-(Imidazol-4-yl)-2-oxopropyl phosphate <=> L-Histidinol phosphate. L-Histidinol phosphate + 2-Oxoglutarate <=> 3-(Imidazol-4-yl)-2-oxopropyl phosphate + L-Glutamate (R03243, EC 2.6.1.9). Catalysed by histidinol-phosphate aminotransferase: AU40_11720.
(8) L-Histidinol phosphate => L-Histidinol. L-Histidinol phosphate + H2O <=> L-Histidinol + Orthophosphate (R03013, EC 3.1.3.15). Catalysed by imidazoleglycerol-phosphate dehydratase / histidinol-phosphatase: AU40_11725.
(9) L-Histidinol => L-Histidinal. L-Histidinol + NAD+ <=> L-Histidinal + NADH + H+ (R03012, EC 1.1.1.23). Catalysed by histidinol dehydrogenase: hisD (AU40_11715).
(10) L-Histidinal => L-Histidine. L-Histidinal + H2O + NAD+ <=> L-Histidine + NADH + H+ (R01163, EC 1.1.1.23). Catalysed by histidinol dehydrogenase: hisD.

[Reaction sequence 2 (genes listed for only part of it)]
(1) L-Histidine => Urocanate. L-Histidine <=> Urocanate + Ammonia (R01168, EC 4.3.1.3). Catalysed by histidine ammonia-lyase: AU40_04230.
(2) Urocanate => 4-Imidazolone-5-propanoate. 4-Imidazolone-5-propanoate <=> Urocanate + H2O (R02914, EC 4.2.1.49). Catalysed by urocanate hydratase: AU40_04225.
(3) 4-Imidazolone-5-propanoate => N-Formimino-L-glutamate. 4-Imidazolone-5-propanoate + H2O <=> N-Formimino-L-glutamate (R02288, EC 3.5.2.7). Catalysed by imidazolonepropionase: AU40_04210.
(4) N-Formimino-L-glutamate => N-Formyl-L-glutamate. Reaction R02286. No gene is listed for this step.
(5) N-Formyl-L-glutamate => L-Glutamate. Reaction R00525. No gene is listed for this step.
  Alternative to steps 4-5: N-Formimino-L-glutamate => L-Glutamate. N-Formimino-L-glutamate + H2O <=> L-Glutamate + Formamide (R02285, EC 3.5.3.8). Catalysed by formiminoglutamase: AU40_04215.

The pathway described above: Histidine metabolism - Salmonella enterica subsp. enterica serovar Enteritidis EC20090531
KEGG pathway senq00340
Class: Metabolism > Amino acid metabolism

[Modules complete in this genome]
  Histidine biosynthesis, PRPP => histidine (M00026)
  Histidine degradation, histidine => N-formiminoglutamate => glutamate (M00045)
